One subsystem of SRR9219961.asm1 (Gibbons-Lab/2021_microbiome_course_data), a genome-scale metabolic model of an organism or community that the file does not name: 6 reactions and 4 genes.
The model file names no subsystems; reactions are grouped by the subsystem or pathway that their identifiers have in BiGG, VMH, KEGG or MetaCyc, so a group may be only a fragment of its pathway.

1. Adenylate kinase (d form)
   DAMP + DATP ⇌ 2 DADP  (cytosol)
   Genes: k141_242_23
   MetaNetX MNXR95454

2. ADPglucose diphosphatase, EC 3.6.1.13, 3.6.1.21, 3.6.1.9
   ADPglucose + H2O → AMP + D-Glucose 1-phosphate + 2 H+  (cytosol)
   Genes: k141_249_11
   KEGG R00951; MetaNetX MNXR95478

3. Adenylate kinase
   CMP + CTP ⇌ 2 CDP  (cytosol)
   Genes: k141_242_23
   MetaNetX MNXR96876

4. Adenylate kinase
   CTP + DCMP ⇌ CDP + DCDP  (cytosol)
   Genes: k141_242_23
   MetaNetX MNXR97054

5. Nucleoside-diphosphate kinase (ATP dIDP), EC 2.7.4.6
   ATP + DIDP; 2'-deoxyinosine-5'-diphosphate(3-) ⇌ ADP + DITP(4-)  (cytosol)
   Genes: k141_181_36
   Rhea 30939, 30940; KEGG R03530; MetaNetX MNXR101934

6. Sulfate adenylyltransferase, EC 2.7.7.4
   ATP + H+ + Sulfate → Adenosine 5'-phosphosulfate + Diphosphate  (cytosol)
   Genes: k141_201_109
   Rhea 18133, 18134; KEGG R00529; MetaNetX MNXR104240

Subsystem: Nucleotides